4-nitrophenol degradation II in an organism or community that the file does not name
Subsystem of EL (cumbof/muODE), a genome-scale metabolic model of an organism or community that the file does not name. It holds 3 reactions and 1 gene.

- H+ + NADH + Maleylacetate → NAD + 3-Oxoadipate in the cytosol. 3-oxoadipate:NAD+ oxidoreductase (EC 1.3.1.32), encoded by CP001726_1_1834.
- H+ + NADPH + Maleylacetate → NADP + 3-Oxoadipate in the cytosol. 3-oxoadipate:NADP+ oxidoreductase (EC 1.3.1.32), encoded by CP001726_1_1834.
- H+ + NADH + 5-Methylmaleylacetate → NAD + 2-Methyl-3-oxoadipate in the cytosol. maleylacetate reductase (EC 1.3.1.32), encoded by CP001726_1_1834.